Metabolic pathways - Streptomyces galilaeus (part 6 of 9)
KEGG pathway sgal01100
Organism: Streptomyces galilaeus (Prokaryotes > Bacteria > Actinomycetota > Streptomyces)
Projected from a reference pathway through KEGG orthologs, so not all of it need apply to this organism.

Further reactions
O-Phospho-L-serine <=> N-[(2S)-2-Amino-2-carboxyethyl]-L-glutamate. O-Phospho-L-serine + L-Glutamate <=> N-[(2S)-2-Amino-2-carboxyethyl]-L-glutamate + Orthophosphate (R11705, EC 2.5.1.140). Catalysed by N-(2-amino-2-carboxyethyl)-L-glutamate synthase: sbnA (CP966_15290).
Thiamin monophosphate <=> Thiamine. Thiamin monophosphate + H2O <=> Thiamine + Orthophosphate (R02135, EC 3.1.3.100). Catalysed by ribosome biogenesis GTPase / thiamine phosphate phosphatase: rsgA (CP966_24225), rsgA (CP966_28810).
2-trans,6-trans-Farnesal <=> Farnesoic acid. 2-trans,6-trans-Farnesal + NAD+ + H2O <=> Farnesoic acid + NADH + H+ (R08146, EC 1.2.1.3). Catalysed by aldehyde dehydrogenase (NAD+): CP966_01060, CP966_02480, CP966_07065, CP966_10475, CP966_20375, CP966_22920, CP966_33685.
(S)-Malate <=> Glyoxylate. (S)-Malate + CoA <=> Acetyl-CoA + H2O + Glyoxylate (R00472, EC 2.3.3.9). Catalysed by malate synthase: CP966_29355.
5-Amino-6-(1-D-ribitylamino)uracil <=> 5-Amino-5-(4-hydroxybenzyl)-6-(D-ribitylimino)-5,6-dihydrouracil. 5-Amino-6-(1-D-ribitylamino)uracil + L-Tyrosine + S-Adenosyl-L-methionine <=> 5-Amino-5-(4-hydroxybenzyl)-6-(D-ribitylimino)-5,6-dihydrouracil + Iminoglycine + L-Methionine + 5'-Deoxyadenosine (R12161, EC 2.5.1.147). Catalysed by FO synthase: CP966_15640.
5-Amino-5-(4-hydroxybenzyl)-6-(D-ribitylimino)-5,6-dihydrouracil <=> 7,8-Didemethyl-8-hydroxy-5-deazariboflavin. 5-Amino-5-(4-hydroxybenzyl)-6-(D-ribitylimino)-5,6-dihydrouracil + S-Adenosyl-L-methionine <=> 7,8-Didemethyl-8-hydroxy-5-deazariboflavin + Ammonia + L-Methionine + 5'-Deoxyadenosine (R12162, EC 4.3.1.32). Catalysed by FO synthase: CP966_15640.
(2S)-Lactyl-2-diphospho-5'-guanosine + 7,8-Didemethyl-8-hydroxy-5-deazariboflavin <=> Coenzyme F420-0. 7,8-Didemethyl-8-hydroxy-5-deazariboflavin + (2S)-Lactyl-2-diphospho-5'-guanosine <=> Coenzyme F420-0 + GMP (R09398, EC 2.7.8.28). Catalysed by LPPG:FO 2-phospho-L-lactate transferase: CP966_14460.
Coenzyme F420-0 <=> Coenzyme F420-1. Coenzyme F420-0 + GTP + L-Glutamate <=> Coenzyme F420-1 + GDP + Orthophosphate (R09399, EC 6.3.2.31). Catalysed by dehydro coenzyme F420 reductase / coenzyme F420-0:L-glutamate ligase / coenzyme F420-1:gamma-L-glutamate ligase: CP966_14465.
Coenzyme F420-1 <=> Coenzyme F420. Coenzyme F420-1 + GTP + L-Glutamate <=> Coenzyme F420 + GDP + Orthophosphate (R09400, EC 6.3.2.34). Catalysed by dehydro coenzyme F420 reductase / coenzyme F420-0:L-glutamate ligase / coenzyme F420-1:gamma-L-glutamate ligase: CP966_14465.
Maleic acid <=> Fumarate (R01087, EC 5.2.1.1). Catalysed by maleate isomerase: CP966_13485.
L-Threonine <=> 2-Oxobutanoate. L-Threonine <=> 2-Oxobutanoate + Ammonia (R00996, EC 4.3.1.19). Catalysed by threonine dehydratase: CP966_23145, CP966_33520.
(Gal)1 (GlcNAc)2 (S)1 <=> (Gal)1 (GlcNAc)1 (S)1. G13074 + H2O <=> G01391 + N-Acetyl-D-glucosamine (R07809, EC 3.2.1.52). Catalysed by hexosaminidase: CP966_14030, CP966_22670.
(Gal)1 (GlcNAc)2 (S)2 <=> (Gal)1 (GlcNAc)1 (S)1. G13073 + H2O <=> G01391 + N-Acetyl-D-glucosamine 6-sulfate (R07810, EC 3.2.1.52). Catalysed by hexosaminidase: CP966_14030, CP966_22670.
L-Cystathionine <=> L-Cysteine. L-Cystathionine + H2O <=> L-Cysteine + Ammonia + 2-Oxobutanoate (R01001, EC 4.4.1.1). Catalysed by cystathionine gamma-lyase: CP966_18050.
N-Acetyl-D-mannosamine 6-phosphate <=> N-Acetylneuraminate 9-phosphate. N-Acetylneuraminate 9-phosphate + Orthophosphate <=> N-Acetyl-D-mannosamine 6-phosphate + Phosphoenolpyruvate + H2O (R04435, EC 2.5.1.56). Catalysed by N-acetylneuraminate synthase: CP966_22765.
Very-long-chain acyl-CoA <=> Very-long-chain alpha-carboxyacyl-CoA. ATP + Very-long-chain acyl-CoA + HCO3- <=> ADP + Orthophosphate + Very-long-chain alpha-carboxyacyl-CoA (R13256, EC 6.4.1.-). Catalysed by acetyl-CoA/propionyl-CoA/long-chain acyl-CoA carboxylase, biotin carboxylase, biotin carboxyl carrier protein: CP966_22960; propionyl-CoA/long-chain acyl-CoA carboxylase carboxyl transferase subunit: CP966_22985; acyl-CoA carboxylase epsilon subunit: CP966_22980.
(2R)-O-Phospho-3-sulfolactate <=> (2R)-3-Sulfolactate. (2R)-O-Phospho-3-sulfolactate + H2O <=> (2R)-3-Sulfolactate + Orthophosphate (R05789, EC 3.1.3.71). Catalysed by 2-phosphosulfolactate phosphatase: CP966_00255.
(2R)-3-Sulfolactate <=> 3-Sulfopyruvate. (2R)-3-Sulfolactate + NAD+ <=> 3-Sulfopyruvate + NADH + H+ (R07136, EC 1.1.1.37). Catalysed by malate dehydrogenase: CP966_22495.
Propanoyl-CoA <=> Propenoyl-CoA. Electron-transferring flavoprotein + Propanoyl-CoA <=> Reduced electron-transferring flavoprotein + Propenoyl-CoA (R04432, EC 1.3.8.1). Catalysed by butyryl-CoA dehydrogenase: CP966_07040.
3-Oxopropanoate <=> Acetyl-CoA. 3-Oxopropanoate + CoA + NAD+ <=> Acetyl-CoA + CO2 + NADH + H+ (R00705, EC 1.2.1.18, 1.2.1.27). Catalysed by malonate-semialdehyde dehydrogenase (acetylating) / methylmalonate-semialdehyde dehydrogenase: mmsA (CP966_12930).
3-Oxopropanoate <=> Acetyl-CoA. 3-Oxopropanoate + CoA + NADP+ <=> Acetyl-CoA + CO2 + NADPH + H+ (R00706, EC 1.2.1.18). Catalysed by malonate-semialdehyde dehydrogenase (acetylating) / methylmalonate-semialdehyde dehydrogenase: mmsA.
5-Carboxymethyl-2-hydroxymuconate <=> 5-Carboxy-2-oxohept-3-enedioate (R04379, EC 5.3.3.10). Catalysed by 5-carboxymethyl-2-hydroxymuconate isomerase: CP966_10005.
Acetoacetate <=> (R)-3-Hydroxybutanoate. (R)-3-Hydroxybutanoate + NAD+ <=> Acetoacetate + NADH + H+ (R01361, EC 1.1.1.30). Catalysed by 3-hydroxybutyrate dehydrogenase: CP966_02975.
dTDP-3-methyl-4-oxo-2,6-dideoxy-D-glucose <=> dTDP-3-methyl-4-oxo-2,6-dideoxy-L-allose (R08934, EC 5.1.3.-). Catalysed by 5-epimerase: CP966_29045.
dTDP-4-oxo-2,6-dideoxy-D-allose <=> dTDP-4-oxo-2,6-dideoxy-L-mannose (R06433, EC 5.1.3.-). Catalysed by 5-epimerase: CP966_29045.
3-Aminopropanal <=> beta-Alanine. 3-Aminopropanal + NAD+ + H2O <=> beta-Alanine + NADH + H+ (R00904, EC 1.2.1.3). Catalysed by aldehyde dehydrogenase (NAD+): CP966_01060, CP966_02480, CP966_07065, CP966_10475, CP966_20375, CP966_22920, CP966_33685.
L-Aspartate <=> (2S)-2-Nitrobutanedioate. L-Aspartate + 3 NADPH + 3 H+ + 3 Oxygen <=> (2S)-2-Nitrobutanedioate + 3 NADP+ + 4 H2O (R12907, EC 1.14.13.248). Catalysed by L-aspartate N-monooxygenase (nitrosuccinate-forming): CP966_10610.
8-Amino-7-(carboxyamino)nonanoate <=> Dethiobiotin. 8-Amino-7-(carboxyamino)nonanoate + ATP <=> Dethiobiotin + ADP + Orthophosphate (R12934, EC 6.3.3.3). Catalysed by dethiobiotin synthetase: bioD.
UDP-N-acetyl-alpha-D-glucosamine <=> UDP-N-acetyl-2-amino-2-deoxy-D-glucuronate. UDP-N-acetyl-alpha-D-glucosamine + 2 NAD+ + H2O <=> UDP-N-acetyl-2-amino-2-deoxy-D-glucuronate + 2 NADH + 2 H+ (R00421, EC 1.1.1.136). Catalysed by UDP-N-acetyl-D-glucosamine dehydrogenase: CP966_22245.
UDP-2-acetamido-3-amino-2,3-dideoxy-alpha-D-glucuronate <=> UDP-2,3-diacetamido-2,3-dideoxy-alpha-D-glucuronate. Acetyl-CoA + UDP-2-acetamido-3-amino-2,3-dideoxy-alpha-D-glucuronate <=> CoA + UDP-2,3-diacetamido-2,3-dideoxy-alpha-D-glucuronate (R10100, EC 2.3.1.201). Catalysed by UDP-2-acetamido-3-amino-2,3-dideoxy-glucuronate N-acetyltransferase: CP966_12015.
Decaprenol phosphate + UDP-N-acetyl-D-glucosamine <=> GlcNAc-pyrophosphoryldecaprenol. UDP-N-acetyl-D-glucosamine + Decaprenol phosphate <=> UMP + GlcNAc-pyrophosphoryldecaprenol (R12075, EC 2.7.8.35). Catalysed by UDP-GlcNAc:undecaprenyl-phosphate/decaprenyl-phosphate GlcNAc-1-phosphate transferase: CP966_19450, CP966_24885.
1D-myo-Inositol 3-phosphate <=> myo-Inositol. 1D-myo-Inositol 3-phosphate + H2O <=> myo-Inositol + Orthophosphate (R01187, EC 3.1.3.25). Catalysed by myo-inositol-1(or 4)-monophosphatase: CP966_27425, CP966_29340.
L-Arginine <=> Agmatine. L-Arginine <=> Agmatine + CO2 (R00566, EC 4.1.1.19). Catalysed by arginine decarboxylase: CP966_00780; arginine decarboxylase: CP966_34660.
L-Tyrosine <=> 3,4-Dihydroxy-L-phenylalanine. L-Tyrosine + Oxygen <=> 3,4-Dihydroxy-L-phenylalanine + H2O (R00731, EC 1.14.18.1). Catalysed by tyrosinase: CP966_12785, CP966_30965, CP966_33475.
L-Arginine <=> Guanidinoacetate. L-Arginine + Glycine <=> L-Ornithine + Guanidinoacetate (R00565, EC 2.1.4.1). Catalysed by glycine amidinotransferase: CP966_11390.
2-Oxo-2,3-dihydrofuran-5-acetate <=> 3-Oxoadipate. 2-Oxo-2,3-dihydrofuran-5-acetate + H2O <=> 3-Oxoadipate (R02991, EC 3.1.1.24). Catalysed by 3-oxoadipate enol-lactonase: CP966_01240; 3-oxoadipate enol-lactonase / 4-carboxymuconolactone decarboxylase: pcaC (CP966_29475), pcaD (CP966_30740).
1-Acyl-sn-glycerol 3-phosphate <=> Phosphatidate. Phosphatidate + CoA <=> 1-Acyl-sn-glycerol 3-phosphate + Acyl-CoA (R02241, EC 2.3.1.51). Catalysed by 1-acyl-sn-glycerol-3-phosphate acyltransferase: CP966_04490, CP966_06225, CP966_07375, CP966_09460.
1,2-Diacyl-sn-glycerol <=> Triacylglycerol. Triacylglycerol + CoA <=> 1,2-Diacyl-sn-glycerol + Acyl-CoA (R02251, EC 2.3.1.20). Catalysed by wax synthase / diacylglycerol O-acyltransferase: CP966_00560, CP966_31885.
dTDP-3-oxo-2,6-dideoxy-D-glucose <=> dTDP-2,6-dideoxy-D-kanosamine (R08928). Catalysed by dTDP-3-amino-2,3,6-trideoxy-4-keto-D-glucose/dTDP-3-amino-3,4,6-trideoxy-alpha-D-glucose/dTDP-2,6-dideoxy-D-kanosamine transaminase: CP966_29030.
cis-4-Hydroxy-D-proline <=> 1-Pyrroline-4-hydroxy-2-carboxylate. cis-4-Hydroxy-D-proline + Acceptor <=> 1-Pyrroline-4-hydroxy-2-carboxylate + Reduced acceptor (R11428, EC 1.5.99.-). Catalysed by D-hydroxyproline dehydrogenase subunit beta: CP966_30320; D-hydroxyproline dehydrogenase subunit alpha: CP966_30310.
1-Pyrroline-4-hydroxy-2-carboxylate <=> 2,5-Dioxopentanoate. 1-Pyrroline-4-hydroxy-2-carboxylate + H2O <=> 2,5-Dioxopentanoate + Ammonia (R02280, EC 3.5.4.22). Catalysed by 1-pyrroline-4-hydroxy-2-carboxylate deaminase: CP966_30305.
2,5-Dioxopentanoate <=> 2-Oxoglutarate. 2,5-Dioxopentanoate + NADP+ + H2O <=> 2-Oxoglutarate + NADPH + H+ (R00264, EC 1.2.1.3). Catalysed by aldehyde dehydrogenase (NAD+): CP966_01060, CP966_02480, CP966_07065, CP966_10475, CP966_20375, CP966_22920, CP966_33685.
Prephenate <=> 3-(4-Hydroxyphenyl)pyruvate. Prephenate + NAD+ <=> 3-(4-Hydroxyphenyl)pyruvate + CO2 + NADH + H+ (R01728, EC 1.3.1.12). Catalysed by prephenate dehydrogenase: CP966_07385, CP966_30930.
Pectin <=> Pectate. Pectin + n H2O <=> n Methanol + Pectate (R02362, EC 3.1.1.11). Catalysed by pectinesterase: CP966_08070, CP966_08075, CP966_08095, CP966_16950.
L-Arogenate <=> L-Phenylalanine. L-Arogenate <=> L-Phenylalanine + H2O + CO2 (R00691, EC 4.2.1.51). Catalysed by prephenate dehydratase: pheA.
N-Acetyl-D-mannosamine <=> N-Acetylneuraminate. N-Acetylneuraminate + Orthophosphate <=> N-Acetyl-D-mannosamine + Phosphoenolpyruvate + H2O (R01804, EC 2.5.1.56). Catalysed by N-acetylneuraminate synthase: CP966_22765.
L-Glutamate 5-semialdehyde <=> L-Glutamate. L-Glutamate 5-semialdehyde + NADP+ + H2O <=> L-Glutamate + NADPH + H+ (R13148, EC 1.2.1.88). Catalysed by 1-pyrroline-5-carboxylate dehydrogenase: pruA (CP966_25745).
O-Acetyl-L-serine + Hydrogen sulfide <=> L-Cysteine. O-Acetyl-L-serine + Hydrogen sulfide <=> L-Cysteine + Acetate (R00897, EC 2.5.1.47). Catalysed by cysteine synthase: CP966_03050.
Hexadecanoic acid <=> Palmitoyl-CoA. ATP + Hexadecanoic acid + CoA <=> AMP + Palmitoyl-CoA + Diphosphate (R01280, EC 6.2.1.3). Catalysed by long-chain-fatty-acid---CoA ligase: CP966_01370, CP966_01555, CP966_06985, CP966_09505, CP966_11805, CP966_21170, CP966_30080, CP966_34055.
Ubiquinone + NADH + H+ => Ubiquinol + NAD+. Ubiquinone + NADH + H+ + 4 H+ <=> Ubiquinol + NAD+ + 4 H+ (R11945, EC 7.1.1.2). Catalysed by NADH-quinone oxidoreductase subunit A: CP966_21325, CP966_21555; NADH-quinone oxidoreductase subunit B: CP966_21330, CP966_21560; NADH-quinone oxidoreductase subunit C: CP966_21335, CP966_21565; NADH-quinone oxidoreductase subunit D: CP966_20510, CP966_21340; NADH-quinone oxidoreductase subunit E: nuoE (CP966_21345); NADH-quinone oxidoreductase subunit F: nuoF (CP966_21350), CP966_30105; NADH-quinone oxidoreductase subunit G: CP966_21355; NADH-quinone oxidoreductase subunit H: nuoH (CP966_21360), CP966_21570; NADH-quinone oxidoreductase subunit I: nuoI (CP966_21365), CP966_21575; NADH-quinone oxidoreductase subunit J: CP966_21370, CP966_21580; NADH-quinone oxidoreductase subunit K: CP966_21375, nuoK (CP966_21585); NADH-quinone oxidoreductase subunit L: CP966_21380, CP966_21590; NADH-quinone oxidoreductase subunit M: CP966_21385, CP966_21595; NADH-quinone oxidoreductase subunit N: nuoN (CP966_21390), CP966_21600.
D-Ribose 5-phosphate <=> 5-Phospho-alpha-D-ribose 1-diphosphate. ATP + D-Ribose 5-phosphate <=> AMP + 5-Phospho-alpha-D-ribose 1-diphosphate (R01049, EC 2.7.6.1). Catalysed by ribose-phosphate pyrophosphokinase: CP966_14935, CP966_32605.
D-Ribose 5-phosphate + D-Glyceraldehyde 3-phosphate + L-Glutamine <=> Pyridoxal phosphate. D-Ribose 5-phosphate + D-Glyceraldehyde 3-phosphate + L-Glutamine <=> Pyridoxal phosphate + L-Glutamate + 3 H2O + Orthophosphate (R10089, EC 4.3.3.6). Catalysed by pyridoxal 5'-phosphate synthase pdxS subunit: pdxS (CP966_05960); pyridoxal 5'-phosphate synthase pdxT subunit: pdxT (CP966_05955).
2-Oxoadipate <=> Glutaryl-CoA. 2-Oxoadipate + CoA + NAD+ <=> Glutaryl-CoA + CO2 + NADH + H+ (R01933, EC 1.2.1.-). Catalysed by dihydrolipoyl dehydrogenase: lpdA.
3-Dehydroshikimate <=> 3,4-Dihydroxybenzoate. 3-Dehydroshikimate <=> 3,4-Dihydroxybenzoate + H2O (R01627, EC 4.2.1.118). Catalysed by 3-dehydroshikimate dehydratase: CP966_30495.
Cadaverine <=> N-Hydroxycadaverine. Cadaverine + FADH2 + Oxygen <=> N-Hydroxycadaverine + FAD + H2O (R13598, EC 1.14.13.-). Catalysed by putrescine/cadaverine/1,3-diaminopropane N-hydroxylase: CP966_08865, CP966_13290.
Malonyl-[acyl-carrier protein] + Hexadecanoyl-[acp] <=> 3-Oxostearoyl-[acp]. Hexadecanoyl-[acp] + Malonyl-[acyl-carrier protein] <=> 3-Oxostearoyl-[acp] + Acyl-carrier protein + CO2 (R07762, EC 2.3.1.179). Catalysed by 3-oxoacyl-[acyl-carrier-protein] synthase II: fabF, CP966_11135, CP966_11205, CP966_15265.
3-Oxostearoyl-[acp] <=> (3R)-3-Hydroxyoctadecanoyl-[acyl-carrier protein]. 3-Oxostearoyl-[acp] + NADPH + H+ <=> (3R)-3-Hydroxyoctadecanoyl-[acyl-carrier protein] + NADP+ (R07763, EC 1.1.1.100). Catalysed by 3-oxoacyl-[acyl-carrier protein] reductase: CP966_04990, fabG, CP966_07770, CP966_08945, CP966_15255, CP966_24350, CP966_26915, CP966_29385, CP966_35140.
Retinol <=> Retinal. Retinol + NAD+ <=> Retinal + NADH + H+ (R02124, EC 1.1.1.1). Catalysed by alcohol dehydrogenase: CP966_35065; S-(hydroxymethyl)glutathione dehydrogenase / alcohol dehydrogenase: CP966_07060, CP966_10375.
CoA <=> Acyl-carrier protein. CoA + Apo-[acyl-carrier protein] <=> Adenosine 3',5'-bisphosphate + Acyl-carrier protein (R01625, EC 2.7.8.7, 2.7.8.-). Catalysed by holo-[acyl-carrier protein] synthase: CP966_22095; 4'-phosphopantetheinyl transferase: CP966_12750.
Hexadecanoyl-[acp] <=> Hexadecenoyl-[acyl-carrier protein]. Hexadecanoyl-[acp] + 2 Reduced ferredoxin + Oxygen + 2 H+ <=> Hexadecenoyl-[acyl-carrier protein] + 2 Oxidized ferredoxin + 2 H2O (R08161, EC 1.14.19.2). Catalysed by acyl-[acyl-carrier protein] desaturase: CP966_30850.
Acetoacetyl-CoA <=> Acetoacetate. ATP + Acetoacetate + CoA <=> AMP + Diphosphate + Acetoacetyl-CoA (R01357, EC 6.2.1.16). Catalysed by acetoacetyl-CoA synthetase: CP966_05280.
Acetoacetyl-CoA <=> (S)-3-Hydroxybutanoyl-CoA. (S)-3-Hydroxybutanoyl-CoA + NADP+ <=> Acetoacetyl-CoA + NADPH + H+ (R01976, EC 1.1.1.157). Catalysed by 3-hydroxybutyryl-CoA dehydrogenase: CP966_06350, CP966_18525, CP966_29725.
(S)-3-Hydroxybutanoyl-CoA <=> (R)-3-Hydroxybutanoyl-CoA (R03276, EC 5.1.2.3). Catalysed by 3-hydroxyacyl-CoA dehydrogenase / enoyl-CoA hydratase / 3-hydroxybutyryl-CoA epimerase: CP966_30920.
Butanoyl-CoA <=> Crotonoyl-CoA. Butanoyl-CoA + NADP+ <=> Crotonoyl-CoA + NADPH + H+ (R09738, EC 1.3.1.86). Catalysed by crotonyl-CoA reductase: ccrA (CP966_29715).
3-Oxopropanoate <=> beta-Alanine. beta-Alanine + 2-Oxoglutarate <=> 3-Oxopropanoate + L-Glutamate (R00908, EC 2.6.1.19, 2.6.1.55). Catalysed by 4-aminobutyrate aminotransferase: CP966_29530; 4-aminobutyrate aminotransferase / (S)-3-amino-2-methylpropionate transaminase / 5-aminovalerate transaminase: gabT; taurine---2-oxoglutarate transaminase: CP966_19725.
Propanoyl-CoA <=> Propanoyl phosphate. Propanoyl-CoA + Orthophosphate <=> Propanoyl phosphate + CoA (R00921, EC 2.3.1.8). Catalysed by phosphate acetyltransferase: CP966_25175.
Methylmalonate <=> (R)-Methylmalonyl-CoA. Methylmalonate + CoA + ATP <=> (R)-Methylmalonyl-CoA + AMP + Diphosphate (R03383, EC 6.2.1.-). Catalysed by malonyl-CoA/methylmalonyl-CoA synthetase: CP966_11100.
Propanoyl-CoA <=> 2-Methylacetoacetyl-CoA. Propanoyl-CoA + Acetyl-CoA <=> CoA + 2-Methylacetoacetyl-CoA (R00927, EC 2.3.1.16). Catalysed by acetyl-CoA acyltransferase: CP966_04875, CP966_28075.
Propanoyl-CoA <=> Enzyme N6-(S-propyldihydrolipoyl)lysine. Propanoyl-CoA + Enzyme N6-(dihydrolipoyl)lysine <=> CoA + Enzyme N6-(S-propyldihydrolipoyl)lysine (R10998, EC 2.3.1.168). Catalysed by 2-oxoisovalerate dehydrogenase E2 component (dihydrolipoyl transacylase): CP966_18550, CP966_18625.
2,5-Dichloro-4-oxohex-2-enedioate <=> 2,5-Dichloro-carboxymethylenebut-2-en-4-olide. 2,5-Dichloro-carboxymethylenebut-2-en-4-olide + H2O <=> 2,5-Dichloro-4-oxohex-2-enedioate (R06835, EC 3.1.1.45). Catalysed by carboxymethylenebutenolidase: CP966_15980, CP966_34240.
Fumarate <=> L-Aspartate. L-Aspartate <=> Fumarate + Ammonia (R00490, EC 4.3.1.1). Catalysed by aspartate ammonia-lyase: aspA (CP966_01940).
L-Glutamate <=> L-Glutamine. L-Glutamine + H2O <=> L-Glutamate + Ammonia (R00256, EC 3.5.1.2, 6.3.5.5). Catalysed by glutaminase: CP966_01935; carbamoyl-phosphate synthase large subunit: CP966_05750; carbamoyl-phosphate synthase small subunit: CP966_05755; phosphoribosylformylglycinamidine synthase subunit PurQ / glutaminase: purQ.
L-Glutamate <=> D-Glutamate (R00260, EC 5.1.1.3). Catalysed by glutamate racemase: CP966_03000.
2-Oxoglutarate <=> L-Glutamate. 2 L-Glutamate + NADP+ <=> L-Glutamine + 2-Oxoglutarate + NADPH + H+ (R00114, EC 1.4.1.13). Catalysed by glutamate synthase (NADPH) large chain: CP966_08970; glutamate synthase (NADPH) small chain: CP966_08635, CP966_08965.
L-Glutamate <=> (S)-1-Pyrroline-5-carboxylate. (S)-1-Pyrroline-5-carboxylate + NAD+ + 2 H2O <=> L-Glutamate + NADH + H+ (R00707, EC 1.2.1.88). Catalysed by 1-pyrroline-5-carboxylate dehydrogenase: pruA.
2-Oxoglutarate <=> L-Glutamate. L-Glutamate + NAD+ + H2O <=> 2-Oxoglutarate + Ammonia + NADH + H+ (R00243, EC 1.4.1.2, 1.4.1.3). Catalysed by glutamate dehydrogenase (NAD(P)+): CP966_31200; glutamate dehydrogenase: CP966_14260.
Glyoxylate <=> 2-Hydroxy-3-oxopropanoate. 2 Glyoxylate <=> 2-Hydroxy-3-oxopropanoate + CO2 (R00013, EC 4.1.1.47). Catalysed by tartronate-semialdehyde synthase: gcl (CP966_29185).
(4R)-4-Hydroxy-2-oxoglutarate <=> L-erythro-4-Hydroxyglutamate. L-erythro-4-Hydroxyglutamate + 2-Oxoglutarate <=> (4R)-4-Hydroxy-2-oxoglutarate + L-Glutamate (R05052, EC 2.6.1.1). Catalysed by aspartate aminotransferase: CP966_21750.
L-erythro-4-Hydroxyglutamate <=> L-1-Pyrroline-3-hydroxy-5-carboxylate. L-1-Pyrroline-3-hydroxy-5-carboxylate + NAD+ + 2 H2O <=> L-erythro-4-Hydroxyglutamate + NADH + H+ (R04444, EC 1.2.1.88). Catalysed by 1-pyrroline-5-carboxylate dehydrogenase: pruA.
L-erythro-4-Hydroxyglutamate <=> L-1-Pyrroline-3-hydroxy-5-carboxylate. L-1-Pyrroline-3-hydroxy-5-carboxylate + NADP+ + 2 H2O <=> L-erythro-4-Hydroxyglutamate + NADPH + H+ (R04445, EC 1.2.1.88). Catalysed by 1-pyrroline-5-carboxylate dehydrogenase: pruA.
L-erythro-4-Hydroxyglutamate <=> L-4-Hydroxyglutamate semialdehyde. L-erythro-4-Hydroxyglutamate + NADH + H+ <=> L-4-Hydroxyglutamate semialdehyde + NAD+ + H2O (R05051, EC 1.2.1.88). Catalysed by 1-pyrroline-5-carboxylate dehydrogenase: pruA.
Glyoxylate <=> Glycolate. Glycolate + Acceptor <=> Glyoxylate + Reduced acceptor (R00476, EC 1.1.99.14). Catalysed by glycolate dehydrogenase FAD-linked subunit: CP966_13940.
Hydroxypyruvate <=> 2-Hydroxy-3-oxopropanoate (R01394, EC 5.3.1.22). Catalysed by hydroxypyruvate isomerase: CP966_29205.
Glycine <=> L-2-Amino-3-oxobutanoic acid. Acetyl-CoA + Glycine <=> CoA + L-2-Amino-3-oxobutanoic acid (R00371, EC 2.3.1.29). Catalysed by glycine C-acetyltransferase: CP966_31245.
Glycine <=> L-Threonine. L-Threonine <=> Glycine + Acetaldehyde (R00751, EC 4.1.2.48). Catalysed by threonine aldolase: CP966_03285.
L-Threonine <=> L-2-Amino-3-oxobutanoic acid. L-Threonine + NAD+ <=> L-2-Amino-3-oxobutanoic acid + NADH + H+ (R01465, EC 1.1.1.103). Catalysed by threonine 3-dehydrogenase: CP966_31240.
(S)-Lactate <=> Acetate. (S)-Lactate + Oxygen <=> Acetate + CO2 + H2O (R00319, EC 1.13.12.4). Catalysed by lactate 2-monooxygenase: CP966_32740.
Acetate <=> Acetyl-CoA. ATP + Acetate + CoA <=> ADP + Acetyl-CoA + Orthophosphate (R00229, EC 6.2.1.13). Catalysed by acetate---CoA ligase (ADP-forming): CP966_15875.
Acetate <=> Acetyl adenylate. ATP + Acetate <=> Diphosphate + Acetyl adenylate (R00316, EC 6.2.1.1). Catalysed by acetyl-CoA synthetase: CP966_00400, acs, CP966_29170.
Acetyl adenylate <=> Acetyl-CoA. Acetyl adenylate + CoA <=> AMP + Acetyl-CoA (R00236, EC 6.2.1.1). Catalysed by acetyl-CoA synthetase: CP966_00400, acs, CP966_29170.
Acetaldehyde <=> Acetate. Acetaldehyde + NAD+ + H2O <=> Acetate + NADH + H+ (R00710, EC 1.2.1.3). Catalysed by aldehyde dehydrogenase (NAD+): CP966_01060, CP966_02480, CP966_07065, CP966_10475, CP966_20375, CP966_22920, CP966_33685.
Acetaldehyde <=> Acetate. Acetaldehyde + NADP+ + H2O <=> Acetate + NADPH + H+ (R00711, EC 1.2.1.-). Catalysed by aldehyde dehydrogenase: CP966_03810.
Acetyl phosphate <=> Acetate. Acetyl phosphate + H2O <=> Acetate + Orthophosphate (R00317, EC 3.6.1.7). Catalysed by acylphosphatase: CP966_26040.
Pyruvate <=> (R)-Lactate. (R)-Lactate + NAD+ <=> Pyruvate + NADH + H+ (R00704, EC 1.1.1.28). Catalysed by D-lactate dehydrogenase: CP966_09440.
Pyruvate <=> L-Cysteine. L-Cysteine + H2O <=> Hydrogen sulfide + Pyruvate + Ammonia (R00782, EC 4.4.1.1, 4.4.1.13). Catalysed by cystathionine gamma-lyase: CP966_18050; cysteine-S-conjugate beta-lyase: CP966_32915.
L-Cystine <=> Thiocysteine. L-Cystine + H2O <=> Pyruvate + Ammonia + Thiocysteine (R02408, EC 4.4.1.1, 4.4.1.13). Catalysed by cystathionine gamma-lyase: CP966_18050; cysteine-S-conjugate beta-lyase: CP966_32915.
L-Cysteate <=> 3-Sulfopyruvate. L-Cysteate + 2-Oxoglutarate <=> 3-Sulfopyruvate + L-Glutamate (R02433, EC 2.6.1.1). Catalysed by aspartate aminotransferase: CP966_21750.
D-Alanine <=> D-Alanyl-D-alanine. ATP + 2 D-Alanine <=> ADP + Orthophosphate + D-Alanyl-D-alanine (R01150, EC 6.3.2.4). Catalysed by D-alanine-D-alanine ligase: CP966_25945.
Pyruvate <=> Mercaptopyruvate. Mercaptopyruvate + Thioredoxin <=> Hydrogen sulfide + Pyruvate + Thioredoxin disulfide (R03105, EC 2.8.1.2). Catalysed by thiosulfate/3-mercaptopyruvate sulfurtransferase: CP966_16895, CP966_27400.
Pyruvate <=> Acetate. Pyruvate + Ubiquinone + H2O <=> Acetate + Ubiquinol + CO2 (R03145, EC 1.2.5.1). Catalysed by pyruvate dehydrogenase (quinone): CP966_28845, CP966_29930.
3-Sulfinylpyruvate <=> 3-Sulfino-L-alanine. 3-Sulfino-L-alanine + 2-Oxoglutarate <=> 3-Sulfinylpyruvate + L-Glutamate (R02619, EC 2.6.1.1). Catalysed by aspartate aminotransferase: CP966_21750.
L-Cysteine + [Enzyme]-cysteine <=> [Enzyme]-S-sulfanylcysteine. [Enzyme]-cysteine + L-Cysteine <=> [Enzyme]-S-sulfanylcysteine + L-Alanine (R07460, EC 2.8.1.7). Catalysed by cysteine desulfurase: CP966_09625, CP966_25560.
3-Sulfino-L-alanine <=> Hypotaurine. 3-Sulfino-L-alanine <=> Hypotaurine + CO2 (R02466, EC 4.1.1.15). Catalysed by glutamate decarboxylase: CP966_20395.
Taurine <=> L-Cysteate. L-Cysteate <=> Taurine + CO2 (R01682, EC 4.1.1.15). Catalysed by glutamate decarboxylase: CP966_20395.
Taurine <=> Sulfoacetaldehyde. Taurine + 2-Oxoglutarate <=> Sulfoacetaldehyde + L-Glutamate (R01684, EC 2.6.1.55). Catalysed by taurine---2-oxoglutarate transaminase: CP966_19725.
Mercaptopyruvate <=> L-Cysteine. L-Cysteine + 2-Oxoglutarate <=> Mercaptopyruvate + Glutamate (R00896, EC 2.6.1.1). Catalysed by aspartate aminotransferase: CP966_21750.
Phosphoenolpyruvate <=> Pyruvate. Nucleoside triphosphate + Pyruvate <=> NDP + Phosphoenolpyruvate (R02320, EC 2.7.1.40). Catalysed by pyruvate kinase: pyk.
Enolpyruvoyl-2-diphospho-5'-guanosine <=> Dehydro coenzyme F420-0. Enolpyruvoyl-2-diphospho-5'-guanosine + 7,8-Didemethyl-8-hydroxy-5-deazariboflavin <=> GMP + Dehydro coenzyme F420-0 (R12648, EC 2.7.8.28). Catalysed by LPPG:FO 2-phospho-L-lactate transferase: CP966_14460.
Dehydro coenzyme F420-0 <=> Coenzyme F420-0. Coenzyme F420-0 + FMN <=> Dehydro coenzyme F420-0 + Reduced FMN (R12720, EC 1.3.8.17). Catalysed by dehydro coenzyme F420 reductase / coenzyme F420-0:L-glutamate ligase / coenzyme F420-1:gamma-L-glutamate ligase: CP966_14465.
Oxaloacetate <=> L-Aspartate. L-Aspartate + H2O + Oxygen <=> Oxaloacetate + Ammonia + Hydrogen peroxide (R00357, EC 1.4.3.16). Catalysed by L-aspartate oxidase: CP966_20560.
2-Oxoglutarate <=> Succinyl-CoA. 2-Oxoglutarate + CoA + NAD+ <=> Succinyl-CoA + CO2 + NADH + H+ (R08549, EC 1.2.1.105). Catalysed by dihydrolipoyl dehydrogenase: lpdA; multifunctional 2-oxoglutarate metabolism enzyme: CP966_24520.
D-Glutamate <=> D-Glutamine. D-Glutamine + H2O <=> D-Glutamate + Ammonia (R01579, EC 3.5.1.2). Catalysed by glutaminase: CP966_01935; phosphoribosylformylglycinamidine synthase subunit PurQ / glutaminase: purQ.
(3S)-Citramalyl-CoA <=> (S)-2-Methylmalate. Succinyl-CoA + (S)-2-Methylmalate <=> Succinate + (3S)-Citramalyl-CoA (R03154, EC 2.8.3.22). Catalysed by itaconate CoA-transferase: CP966_07140.
trans,trans-Farnesyl diphosphate <=> (1E,4S,5E,7R)-Germacra-1(10),5-dien-11-ol. trans,trans-Farnesyl diphosphate + H2O <=> (1E,4S,5E,7R)-Germacra-1(10),5-dien-11-ol + Diphosphate (R07647, EC 4.2.3.22). Catalysed by germacradienol/geosmin synthase: CP966_28425.
2-Methylpropanoyl-CoA <=> 2-Methylprop-2-enoyl-CoA. 2-Methylpropanoyl-CoA + Acceptor <=> 2-Methylprop-2-enoyl-CoA + Reduced acceptor (R02661, EC 1.3.8.1, 1.3.8.5, 1.3.8.7). Catalysed by butyryl-CoA dehydrogenase: CP966_07040; acyl-CoA dehydrogenase: CP966_06975, CP966_27715; short-chain 2-methylacyl-CoA dehydrogenase: CP966_13260.
2-Methylprop-2-enoyl-CoA <=> (S)-3-Hydroxyisobutyryl-CoA. 2-Methylprop-2-enoyl-CoA + H2O <=> (S)-3-Hydroxyisobutyryl-CoA (R04224, EC 4.2.1.17). Catalysed by enoyl-CoA hydratase: CP966_25400; 3-hydroxyacyl-CoA dehydrogenase / enoyl-CoA hydratase / 3-hydroxybutyryl-CoA epimerase: CP966_30920.
(S)-3-Hydroxyisobutyrate <=> (S)-Methylmalonate semialdehyde. (S)-3-Hydroxyisobutyrate + NAD+ <=> (S)-Methylmalonate semialdehyde + NADH + H+ (R05066, EC 1.1.1.31). Catalysed by 3-hydroxyisobutyrate dehydrogenase: CP966_01515, CP966_03095.
(S)-Methylmalonate semialdehyde <=> Propanoyl-CoA. (S)-Methylmalonate semialdehyde + CoA + NAD+ <=> Propanoyl-CoA + CO2 + NADH + H+ (R00935, EC 1.2.1.27). Catalysed by malonate-semialdehyde dehydrogenase (acetylating) / methylmalonate-semialdehyde dehydrogenase: mmsA.
(S)-Methylmalonate semialdehyde <=> Methylmalonate. (S)-Methylmalonate semialdehyde + NAD+ + H2O <=> Methylmalonate + NADH + H+ (R03869, EC 1.2.1.3). Catalysed by aldehyde dehydrogenase (NAD+): CP966_01060, CP966_02480, CP966_07065, CP966_10475, CP966_20375, CP966_22920, CP966_33685.
(S)-Methylmalonate semialdehyde <=> L-3-Aminoisobutanoate. L-3-Aminoisobutanoate + 2-Oxoglutarate <=> (S)-Methylmalonate semialdehyde + L-Glutamate (R04188, EC 2.6.1.22). Catalysed by 4-aminobutyrate aminotransferase / (S)-3-amino-2-methylpropionate transaminase / 5-aminovalerate transaminase: gabT.
2-Methylpropanoyl-CoA <=> [Dihydrolipoyllysine-residue (2-methylpropanoyl)transferase] S-(2-methylpropanoyl)dihydrolipoyllysine. 2-Methylpropanoyl-CoA + Enzyme N6-(dihydrolipoyl)lysine <=> CoA + [Dihydrolipoyllysine-residue (2-methylpropanoyl)transferase] S-(2-methylpropanoyl)dihydrolipoyllysine (R02662, EC 2.3.1.168). Catalysed by 2-oxoisovalerate dehydrogenase E2 component (dihydrolipoyl transacylase): CP966_18550, CP966_18625.
Phenylpyruvate <=> 2-Hydroxyphenylacetate. Phenylpyruvate + Oxygen <=> 2-Hydroxyphenylacetate + CO2 (R01372, EC 1.13.11.27). Catalysed by 4-hydroxyphenylpyruvate dioxygenase: hppD.
2-Phenylacetamide <=> Phenylacetic acid. 2-Phenylacetamide + H2O <=> Phenylacetic acid + Ammonia (R02540, EC 3.5.1.4). Catalysed by amidase: CP966_21490, CP966_31905, CP966_32110.
Phenylacetic acid <=> Phenylacetaldehyde. Phenylacetaldehyde + NAD+ + H2O <=> Phenylacetic acid + NADH + H+ (R02536, EC 1.2.1.39). Catalysed by phenylacetaldehyde dehydrogenase: CP966_32620.
Maleylpyruvate <=> 3-Fumarylpyruvate (R03868, EC 5.2.1.4). Catalysed by maleylpyruvate isomerase: CP966_08485.
L-Phenylalanine <=> 2-Phenylacetamide. L-Phenylalanine + Oxygen <=> 2-Phenylacetamide + CO2 (R00698, EC 1.11.1.21). Catalysed by catalase-peroxidase: katG (CP966_27610).
L-Tyrosine + 3,4-Dihydroxy-L-phenylalanine <=> Dopaquinone. 3,4-Dihydroxy-L-phenylalanine + L-Tyrosine + Oxygen <=> Dopaquinone + 3,4-Dihydroxy-L-phenylalanine + H2O (R02078, EC 1.14.18.1). Catalysed by tyrosinase: CP966_12785, CP966_30965, CP966_33475.
3-(4-Hydroxyphenyl)pyruvate <=> (S)-4-Hydroxymandelate. 3-(4-Hydroxyphenyl)pyruvate + Oxygen <=> (S)-4-Hydroxymandelate + CO2 (R06632, EC 1.13.11.46). Catalysed by 4-hydroxymandelate synthase: CP966_31740.
4-Hydroxyphenylglyoxylate <=> L-4-Hydroxyphenylglycine. 4-Hydroxyphenylglyoxylate + L-Tyrosine <=> L-4-Hydroxyphenylglycine + 3-(4-Hydroxyphenyl)pyruvate (R06626, EC 2.6.1.103). Catalysed by (S)-3,5-dihydroxyphenylglycine transaminase: CP966_31745.
4-Hydroxyphenylacetaldehyde <=> 4-Hydroxyphenylacetate. 4-Hydroxyphenylacetaldehyde + NAD+ + H2O <=> 4-Hydroxyphenylacetate + NADH + H+ (R02695, EC 1.2.1.39). Catalysed by phenylacetaldehyde dehydrogenase: CP966_32620.
Mandelonitrile <=> Prunasin. Prunasin + H2O <=> Mandelonitrile + D-Glucose (R02558, EC 3.2.1.21). Catalysed by beta-glucosidase: CP966_10840, CP966_26500; beta-glucosidase: CP966_11635, CP966_13380, CP966_30355.
